Marinobacter-adhaerens-HP15-LB (27410/course-materials): Nitrogen metabolism
Organism: Marinobacter adhaerens HP15
12 reactions and 9 genes.
The model file names no subsystems; reactions are grouped by the subsystem or pathway that their identifiers have in BiGG, VMH, KEGG or MetaCyc, so a group may be only a fragment of its pathway.

- Agmatine + H2O → H+ + Ammonium + N-Carbamoylputrescine in the cytosol. Agmatine deaminase (EC 3.5.3.12), encoded by WP_081449834.1.
- 2 H+ + 2 H2O + N-Carbamoylputrescine → Bicarbonate + Ammonium + Putrescine in the cytosol. N-carbamoylputrescine amidohydrolase, encoded by WP_169702216.1.
- Cyanate + 3 H+ + Bicarbonate → 2 CO2 + Ammonium in the cytosol. Cyanate aminohydrolase (EC 4.2.1.104), encoded by cynS.
- Allantoin + H2O → Allantoate + H+ in the cytosol. Allantoinase (EC 3.5.2.5), encoded by KQ249_RS14755 or WP_014579441.1.
- ATP + CO2 + Ammonium ⇌ ADP + Carbamoyl phosphate + 2 H+ in the cytosol. Carbamate kinase (EC 2.7.2.2), encoded by arcC.
- Ubiquinol-8 [cytosol] + Nitrate [periplasm] → Ubiquinone-8 [cytosol] + H2O [periplasm] + Nitrite [periplasm]. Nitrate reductase (Ubiquinol-8), encoded by KQ249_RS02455.
- 3 Ubiquinol-8 [cytosol] + 2 H+ [periplasm] + Nitrite [periplasm] → 3 Ubiquinone-8 [cytosol] + 2 H2O [periplasm] + Ammonium [periplasm]. Nitrite Reductase (Ubiquinole-8, periplasm), encoded by fdh3B.
- 3 Menaquinol 8 [cytosol] + 2 H+ [periplasm] + Nitrite [periplasm] → 3 Menaquinone 8 [cytosol] + 2 H2O [periplasm] + Ammonium [periplasm]. Nitrite Reductase (Menaquinole-8, periplasm), encoded by fdh3B.
- 4 H+ [cytosol] + Nitrate [cytosol] + 2 Ferrocytochrome C [cytosol] → H2O [cytosol] + Nitrite [cytosol] + 2 H+ [periplasm] + 2 Ferricytochrome c [cytosol]. Nitrate reductase (Cytochrome c) periplasmic, no gene assigned.
- 2 H+ + 2 Nitric oxide + 2 Rubredoxin reduced → H2O + Nitrous oxide + 2 Rubredoxin oxidized in the cytosol. Nitric oxide reductase (rubredoxin), encoded by KQ249_RS00095.
- H+ + Nitrous oxide + Nicotinamide adenine dinucleotide - reduced → H2O + Nicotinamide adenine dinucleotide + Nitrogen in the cytosol. Nitrous oxide reductase (nadh) (EC 1.7.99.6), no gene assigned.
- 2 H+ + H2O + (-)-Ureidoglycolate → CO2 + Glyoxylate + 2 Ammonium in the cytosol. Ureidoglycolate hydrolase (EC 3.5.3.19), no gene assigned.

Genes: WP_081449834.1, KQ249_RS14755, WP_014579441.1, arcC, WP_169702216.1, cynS, KQ249_RS02455, KQ249_RS00095, fdh3B